# 2-Acyl-sn-glycero-3-phosphoglycerol (N-C14:1) metabolism (SMP0683653)

Organism: Achromobacter xylosoxidans
Category: Metabolite Pathway / Metabolic
Propagated by homology from SMP0653534

## Description
The metabolism of 1-Acyl-sn-glycero-3-phosphoethanolamine compounds represents a tightly coordinated sequence of biosynthetic and degradative processes that connect lipid metabolism with central carbon pathways such as glycolysis. The pathway typically begins with the formation of glycerol 3-phosphate, generated through the NADPH-dependent reduction of dihydroxyacetone phosphate (DHAP) by glycerol-3-phosphate dehydrogenase, linking the lipid pathway to glycolytic intermediates. This glycerol 3-phosphate then serves as a foundational scaffold for phospholipid biosynthesis. In the first acylation step, glycerol-3-phosphate acyltransferase transfers an acyl group from a corresponding acyl-CoA (such as lauroyl-, myristoyl-, or palmitoyl-CoA) to the sn-1 position, producing a lysophosphatidic acid (LysoPA) species. A second acyl chain, typically unsaturated, is added at the sn-2 position by 1-acylglycerol-3-phosphate O-acyltransferase, forming a fully acylated phosphatidic acid (PA). This PA is then activated by CDP-diglyceride synthetase using cytidine triphosphate (CTP) to yield CDP-diacylglycerol (CDP-DG), a key intermediate in the biosynthesis of phospholipids. Through the action of phosphatidylserine synthase, L-serine is incorporated to form phosphatidylserine (PS), which is subsequently decarboxylated by phosphatidylserine decarboxylase to produce phosphatidylethanolamine (PE). This PE can then undergo N-acylation of its ethanolamine headgroup, catalyzed by phospholipase A1, which transfers an additional acyl group (often saturated) from an acyl-CoA to form 1-Acyl-sn-glycero-3-phosphoethanolamine (N-acyl-PE). At this point, the N-acyl-PE molecule may function as a membrane-associated signaling or structural lipid. However, it can also be routed back into central metabolism. Glycerophosphoryl diester phosphodiesterase hydrolyzes the compound to yield 1-acyl-sn-glycerol 3-phosphate, ethanolamine, and a proton. The liberated ethanolamine is further catabolized by ethanolamine ammonia-lyase, which converts it into acetaldehyde and ammonia. Acetaldehyde is then oxidized by acetaldehyde dehydrogenase in the presence of NAD⁺ and Coenzyme A to form acetyl-CoA, a core metabolic intermediate that feeds directly into the TCA cycle or glycolysis via the acetyl-CoA.